Glutamate metabolism in Kingella oralis ATCC 51147
Subsystem of EMBL GEMs Kingella oralis ATCC 51147, a genome-scale metabolic model of Kingella oralis ATCC 51147. It holds 4 reactions and 3 genes.
The model file names no subsystems; reactions are grouped by the subsystem or pathway that their identifiers have in BiGG, VMH, KEGG or MetaCyc, so a group may be only a fragment of its pathway.

1. Glutamine synthetase (GLNS), EC 6.3.1.2
   ATP + L-Glutamate + Ammonium => ADP + L-Glutamine + H+ + Phosphate  (cytosol)
   Genes: glnA [WP_003797158_1]

2. Glutamate dehydrogenase  NAD (GLUDxi), EC 1.4.1.4
   L-Glutamate + H2O + NAD+ => 2-Oxoglutarate + H+ + NADH + Ammonium  (cytosol)
   Genes: gdhA [WP_003794518_1]

3. Glutamate dehydrogenase (NADP) (GLUDy), EC 1.4.1.4
   L-Glutamate + H2O + NADP+ <=> 2-Oxoglutarate + H+ + NADPH + Ammonium  (cytosol)
   Genes: gdhA [WP_003794518_1]

4. Glutaminase (GLUNpp), EC 6.3.5.5
   L-Glutamine + H2O => L-Glutamate + Ammonium  (periplasm)
   Genes: H3L93_RS04320 [WP_003796471_1]

Genes: glnA, gdhA, H3L93_RS04320